Pathway: Ubiquinone and other terpenoid-quinone biosynthesis - Listeria monocytogenes EGD-e (serotype 1/2a)
KEGG pathway lmo00130
Organism: Listeria monocytogenes EGD-e (serotype 1/2a) (Prokaryotes > Bacteria > Bacilli > Listeria)
Projected from a reference pathway through KEGG orthologs, so not all of it need apply to this organism.
Class: Metabolism > Metabolism of cofactors and vitamins

Ubiquinone (UQ), also called coenzyme Q, and plastoquinone (PQ) are electron carriers in oxidative phosphorylation and photosynthesis, respectively. The quinoid nucleus of ubiquinone is derived from the shikimate pathway; 4-hydroxybenzoate is directly formed from chorismate in bacteria, while it can be formed from either chorismate or tyrosine in yeast. The following biosynthesis of terpenoid moiety involves reactions of prenylation, decarboxylation, and three hydroxylations alternating with three methylations. The order of these reactions are somewhat different between bacteria and yeast. Phylloquinone (vitamin K1), menaquinone (vitamin K2), and tocopherol (vitamin E) are fat-soluble vitamins. Phylloquinone is a compound present in all photosynthetic plants serving as a cofactor for photosystem I-mediated electron transport. Menaquinone is an obligatory component of the electron-transfer pathway in bacteria.

## Menaquinone biosynthesis, chorismate (+ polyprenyl-PP) => menaquinol (module M00116, complete in this genome)
1. Chorismate <=> Isochorismate (R01717, EC 5.4.4.2). Catalysed by menaquinone-specific isochorismate synthase: menF (lmo1676).
2. Isochorismate => 2-Succinyl-5-enolpyruvyl-6-hydroxy-3-cyclohexene-1-carboxylate. Isochorismate + 2-Oxoglutarate <=> 2-Succinyl-5-enolpyruvyl-6-hydroxy-3-cyclohexene-1-carboxylate + CO2 (R08165, EC 2.2.1.9). Catalysed by 2-succinyl-5-enolpyruvyl-6-hydroxy-3-cyclohexene-1-carboxylate synthase: menD (lmo1675).
3. 2-Succinyl-5-enolpyruvyl-6-hydroxy-3-cyclohexene-1-carboxylate => (1R,6R)-6-Hydroxy-2-succinylcyclohexa-2,4-diene-1-carboxylate. 2-Succinyl-5-enolpyruvyl-6-hydroxy-3-cyclohexene-1-carboxylate <=> (1R,6R)-6-Hydroxy-2-succinylcyclohexa-2,4-diene-1-carboxylate + Pyruvate (R08166, EC 4.2.99.20). Catalysed by 2-succinyl-6-hydroxy-2,4-cyclohexadiene-1-carboxylate synthase: lmo1674.
4. (1R,6R)-6-Hydroxy-2-succinylcyclohexa-2,4-diene-1-carboxylate => 2-Succinylbenzoate. 2-Succinylbenzoate + H2O <=> (1R,6R)-6-Hydroxy-2-succinylcyclohexa-2,4-diene-1-carboxylate (R04031, EC 4.2.1.113). Catalysed by o-succinylbenzoate synthase: lmo2520.
5. 2-Succinylbenzoate => 2-Succinylbenzoyl-CoA. ATP + 2-Succinylbenzoate + CoA <=> AMP + Diphosphate + 2-Succinylbenzoyl-CoA (R04030, EC 6.2.1.26). Catalysed by o-succinylbenzoate---CoA ligase: menE (lmo1672).
6. 2-Succinylbenzoyl-CoA <=> 1,4-Dihydroxy-2-naphthoyl-CoA. 2-Succinylbenzoyl-CoA <=> 1,4-Dihydroxy-2-naphthoyl-CoA + H2O (R07263, EC 4.1.3.36). Catalysed by naphthoate synthase: menB (lmo1673).
7. 1,4-Dihydroxy-2-naphthoyl-CoA => 1,4-Dihydroxy-2-naphthoate. 1,4-Dihydroxy-2-naphthoyl-CoA + H2O <=> 1,4-Dihydroxy-2-naphthoate + CoA (R07262, EC 3.1.2.28). Catalysed by 1,4-dihydroxy-2-naphthoyl-CoA hydrolase: lmo2385.
8. 1,4-Dihydroxy-2-naphthoate + all-trans-Polyprenyl diphosphate => Demethylmenaquinol. all-trans-Polyprenyl diphosphate + 1,4-Dihydroxy-2-naphthoate <=> Demethylmenaquinol + Diphosphate + CO2 (R10757, EC 2.5.1.74). Catalysed by 1,4-dihydroxy-2-naphthoate polyprenyltransferase: lmo1677.
9. Demethylmenaquinol => Menaquinol. Demethylmenaquinol + S-Adenosyl-L-methionine <=> Menaquinol + S-Adenosyl-L-homocysteine (R09736, EC 2.1.1.163). Catalysed by demethylmenaquinone methyltransferase / 2-methoxy-6-polyprenyl-1,4-benzoquinol methylase: ubiE (lmo1931).

## Further reactions
- 2-Methoxy-6-all-trans-polyprenyl-1,4-benzoquinol => 5-Methoxy-2-methyl-3-(all-trans-polyprenyl)benzene-1,4-diol. S-Adenosyl-L-methionine + 2-Methoxy-6-all-trans-polyprenyl-1,4-benzoquinol <=> S-Adenosyl-L-homocysteine + 5-Methoxy-2-methyl-3-(all-trans-polyprenyl)benzene-1,4-diol (R09737, EC 2.1.1.201). Catalysed by demethylmenaquinone methyltransferase / 2-methoxy-6-polyprenyl-1,4-benzoquinol methylase: ubiE.
- Phylloquinone => Phylloquinol. Phylloquinone + NADH + H+ <=> Phylloquinol + NAD+ (R03816, EC 1.6.5.2). Catalysed by NAD(P)H dehydrogenase (quinone): lmo0437.
- Menaquinone => Menaquinol. Menaquinone + H+ + NADH <=> Menaquinol + NAD+ (R02964, EC 1.6.5.2). Catalysed by NAD(P)H dehydrogenase (quinone): lmo0437.
- 2-Polyprenyl-6-methoxy-1,4-benzoquinone + S-Adenosyl-L-methionine <=> 2-Polyprenyl-3-methyl-6-methoxy-1,4-benzoquinone + S-Adenosyl-L-homocysteine (R08774). Catalysed by demethylmenaquinone methyltransferase / 2-methoxy-6-polyprenyl-1,4-benzoquinol methylase: ubiE.

## Compounds on the reference map, across all species
L-Tyrosine; 4-Hydroxybenzoate; p-Coumaroyl-CoA; Chorismate; Geranyl diphosphate; Geranylgeranyl diphosphate; Ubiquinone; trans-Cinnamate; Homogentisate; 4-Coumarate; Menaquinone; Isochorismate; 3-(4-Hydroxyphenyl)pyruvate; all-trans-Hexaprenyl diphosphate; Ubiquinone-9; Phylloquinone; alpha-Tocopherol; gamma-Tocopherol; 2-Succinylbenzoate; 4-Hydroxybenzoyl-CoA; 2-Succinylbenzoyl-CoA; Phylloquinol; 1,4-Dihydroxy-2-naphthoate; 3-(4-Hydroxyphenyl)lactate; 3-Nonaprenyl-4-hydroxybenzoate; 4-(beta-D-Glucosyloxy)benzoate; all-trans-Nonaprenyl diphosphate; all-trans-Octaprenyl diphosphate; 3-Hexaprenyl-4,5-dihydroxybenzoate; 3-Hexaprenyl-4-hydroxy-5-methoxybenzoate; Phytyl diphosphate; 2-Hexaprenyl-6-methoxyphenol; 2-Hexaprenyl-6-methoxy-1,4-benzoquinone; 2-Hexaprenyl-3-methyl-6-methoxy-1,4-benzoquinone; 2-Hexaprenyl-3-methyl-5-hydroxy-6-methoxy-1,4-benzoquinone; 2-Polyprenylphenol; 3-Octaprenyl-4-hydroxybenzoate; 2-Octaprenylphenol; 2-Octaprenyl-6-hydroxyphenol; 2-Octaprenyl-6-methoxyphenol; 2-Octaprenyl-6-methoxy-1,4-benzoquinone; 2-Octaprenyl-3-methyl-6-methoxy-1,4-benzoquinone; 2-Octaprenyl-3-methyl-5-hydroxy-6-methoxy-1,4-benzoquinone; (1R,6R)-6-Hydroxy-2-succinylcyclohexa-2,4-diene-1-carboxylate; 2-Demethylmenaquinone; Menaquinol; all-trans-Polyprenyl diphosphate; 4-Hydroxy-3-polyprenylbenzoate; Vitamin K1 epoxide; Spirodilactone; Geranylhydroquinone; 2-Phytyl-1,4-naphthoquinone; 3-Hexaprenyl-4-hydroxybenzoate; delta-Tocopherol; beta-Tocopherol; alpha-Tocotrienol; beta-Tocotrienol; gamma-Tocotrienol; delta-Tocotrienol; 1,4-Dihydroxy-2-naphthoyl-CoA; 2-Methyl-6-phytylquinol; 2,3-Dimethyl-5-phytylquinol; 2-Succinyl-5-enolpyruvyl-6-hydroxy-3-cyclohexene-1-carboxylate; Plastoquinol-9; Futalosine; Dehypoxanthine futalosine; Cyclic dehypoxanthine futalosine; 1,4-Dihydroxy-6-naphthoate; Shikonin; all-trans-Decaprenyl diphosphate; 2-Polyprenyl-6-hydroxyphenol; 2-Polyprenyl-6-methoxyphenol; 3,4-Dihydroxy-5-polyprenylbenzoate; 3-Methoxy-4-hydroxy-5-polyprenylbenzoate; 2-Polyprenyl-6-methoxy-1,4-benzoquinone; 2-Polyprenyl-3-methyl-6-methoxy-1,4-benzoquinone; 2-Polyprenyl-3-methyl-5-hydroxy-6-methoxy-1,4-benzoquinone; Ubiquinone-6; Ubiquinone-8; 2-Methyl-6-solanyl-1,4-benzoquinol; Geranyl-hydroxybenzoate; 3''-Hydroxy-geranylhydroquinone; Deoxyshikonin; Dihydroechinofuran; Dihydroshikonofuran; 2,3-Epoxymenaquinone; 6-Geranylgeranyl-2-methylbenzene-1,4-diol; 6-Geranylgeranyl-2,3-dimethylbenzene-1,4-diol; 3-[(1-Carboxyvinyl)oxy]benzoate; 6-Amino-6-deoxyfutalosine

## Modules complete in this genome
- Menaquinone biosynthesis, chorismate (+ polyprenyl-PP) => menaquinol (M00116)
